# Metabolic pathways - Streptococcus equi subsp. zooepidemicus H70 (part 3 of 4)
KEGG pathway seq01100
Organism: Streptococcus equi subsp. zooepidemicus H70 (Prokaryotes > Bacteria > Bacilli > Streptococcus)
Projected from a reference pathway through KEGG orthologs, so not all of it need apply to this organism.

Further reactions
* 1-Acyl-sn-glycerol 3-phosphate <=> Phosphatidate. Phosphatidate + CoA <=> 1-Acyl-sn-glycerol 3-phosphate + Acyl-CoA (R02241, EC 2.3.1.51). Catalysed by 1-acyl-sn-glycerol-3-phosphate acyltransferase: SZO_13470.
* (S)-1-Pyrroline-5-carboxylate <=> L-Proline. L-Proline + NAD+ <=> (S)-1-Pyrroline-5-carboxylate + NADH + H+ (R01248, EC 1.5.1.2). Catalysed by pyrroline-5-carboxylate reductase: SZO_18490.
* Chorismate <=> Prephenate (R01715, EC 5.4.99.5). Catalysed by chorismate mutase: SZO_12020.
* alpha-D-Glucose 6-phosphate <=> D-Glucose 1-phosphate. D-Glucose 1-phosphate <=> alpha-D-Glucose 6-phosphate (R00959, EC 5.4.2.2). Catalysed by phosphoglucomutase: SZO_10200, SZO_13820.
* Phosphatidate <=> CDP-diacylglycerol. CTP + Phosphatidate <=> Diphosphate + CDP-diacylglycerol (R01799, EC 2.7.7.41). Catalysed by phosphatidate cytidylyltransferase: SZO_02000.
* Hexadecanoic acid <=> Palmitoyl-CoA. ATP + Hexadecanoic acid + CoA <=> AMP + Palmitoyl-CoA + Diphosphate (R01280, EC 6.2.1.3). Catalysed by long-chain-fatty-acid---CoA ligase: SZO_05720.
* D-Ribose 5-phosphate <=> 5-Phospho-alpha-D-ribose 1-diphosphate. ATP + D-Ribose 5-phosphate <=> AMP + 5-Phospho-alpha-D-ribose 1-diphosphate (R01049, EC 2.7.6.1). Catalysed by ribose-phosphate pyrophosphokinase: SZO_00210, SZO_09190.
* 2-Oxoadipate <=> Glutaryl-CoA. 2-Oxoadipate + CoA + NAD+ <=> Glutaryl-CoA + CO2 + NADH + H+ (R01933, EC 1.2.1.-). Catalysed by dihydrolipoyl dehydrogenase: SZO_07420.
* Malonyl-[acyl-carrier protein] + Hexadecanoyl-[acp] <=> 3-Oxostearoyl-[acp]. Hexadecanoyl-[acp] + Malonyl-[acyl-carrier protein] <=> 3-Oxostearoyl-[acp] + Acyl-carrier protein + CO2 (R07762, EC 2.3.1.179). Catalysed by 3-oxoacyl-[acyl-carrier-protein] synthase II: SZO_15690.
* 3-Oxostearoyl-[acp] <=> (3R)-3-Hydroxyoctadecanoyl-[acyl-carrier protein]. 3-Oxostearoyl-[acp] + NADPH + H+ <=> (3R)-3-Hydroxyoctadecanoyl-[acyl-carrier protein] + NADP+ (R07763, EC 1.1.1.100). Catalysed by 3-oxoacyl-[acyl-carrier protein] reductase: SZO_04740, SZO_15700.
* (3R)-3-Hydroxyoctadecanoyl-[acyl-carrier protein] <=> (2E)-Octadecenoyl-[acp]. (3R)-3-Hydroxyoctadecanoyl-[acyl-carrier protein] <=> (2E)-Octadecenoyl-[acp] + H2O (R07764, EC 2.3.1.-, 4.2.1.-). Catalysed by 3-hydroxyacyl-[acyl-carrier-protein] dehydratase: SZO_15670.
* (2E)-Octadecenoyl-[acp] <=> Octadecanoyl-[acyl-carrier protein]. (2E)-Octadecenoyl-[acp] + NADH + H+ <=> Octadecanoyl-[acyl-carrier protein] + NAD+ (R07765, EC 1.3.1.9). Catalysed by enoyl-[acyl-carrier protein] reductase II: SZO_15720.
* Octanoic acid <=> [Lipoyl-carrier protein E2]-N6-octanoyl-L-lysine. ATP + Octanoic acid + Lipoyl-carrier protein E2 <=> [Lipoyl-carrier protein E2]-N6-octanoyl-L-lysine + AMP + Diphosphate (R12429, EC 6.3.1.20). Catalysed by lipoate---protein ligase: SZO_07430.
* Retinol <=> Retinal. Retinol + NAD+ <=> Retinal + NADH + H+ (R02124, EC 1.1.1.1). Catalysed by alcohol dehydrogenase, propanol-preferring: SZO_00460.
* CoA <=> Acyl-carrier protein. CoA + Apo-[acyl-carrier protein] <=> Adenosine 3',5'-bisphosphate + Acyl-carrier protein (R01625, EC 2.7.8.7). Catalysed by holo-[acyl-carrier protein] synthase: SZO_16100.
* Butanoyl-CoA <=> Acetoacetyl-CoA. Butanoyl-CoA + Acetoacetate <=> Butanoic acid + Acetoacetyl-CoA (R01365, EC 2.8.3.9). Catalysed by acetate CoA/acetoacetate CoA-transferase alpha subunit: SZO_05200; acetate CoA/acetoacetate CoA-transferase beta subunit: SZO_05210.
* Acetoacetyl-CoA <=> Acetoacetate. Acetoacetyl-CoA + Acetate <=> Acetoacetate + Acetyl-CoA (R01359, EC 2.8.3.8). Catalysed by acetate CoA/acetoacetate CoA-transferase alpha subunit: SZO_05200; acetate CoA/acetoacetate CoA-transferase beta subunit: SZO_05210.
* Propanoyl-CoA <=> Propanoyl phosphate. Propanoyl-CoA + Orthophosphate <=> Propanoyl phosphate + CoA (R00921, EC 2.3.1.8). Catalysed by phosphate acetyltransferase: SZO_09240.
* L-Glutamate <=> L-Glutamine. L-Glutamine + H2O <=> L-Glutamate + Ammonia (R00256, EC 6.3.5.5). Catalysed by carbamoyl-phosphate synthase large subunit: SZO_08480; carbamoyl-phosphate synthase small subunit: SZO_08470.
* L-Glutamate <=> D-Glutamate (R00260, EC 5.1.1.3). Catalysed by glutamate racemase: SZO_03250.
* Pyridoxine <=> Pyridoxine phosphate. ATP + Pyridoxine <=> ADP + Pyridoxine phosphate (R01909, EC 2.7.1.35). Catalysed by pyridoxine kinase: SZO_02460, SZO_10100.
* Ammonia <=> Carbamoyl phosphate. ATP + Ammonia + HCO3- <=> ADP + Carbamoyl phosphate + H2O (R00150, EC 2.7.2.2). Catalysed by carbamate kinase: SZO_14190.
* Acetyl phosphate <=> Acetate. Acetyl phosphate + H2O <=> Acetate + Orthophosphate (R00317, EC 3.6.1.7). Catalysed by acylphosphatase: SZO_03200.
* Pyruvate <=> Acetyl-CoA. Pyruvate + CoA + NAD+ <=> Acetyl-CoA + CO2 + NADH + H+ (R00209, EC 1.2.1.104). Catalysed by pyruvate dehydrogenase E1 component subunit alpha: SZO_07390; pyruvate dehydrogenase E1 component subunit beta: SZO_07400; dihydrolipoyl dehydrogenase: SZO_07420; pyruvate dehydrogenase E2 component (dihydrolipoyllysine-residue acetyltransferase): SZO_07410.
* Pyruvate <=> Acetyl-CoA. Acetyl-CoA + Formate <=> CoA + Pyruvate (R00212, EC 2.3.1.54). Catalysed by formate C-acetyltransferase: SZO_16510.
* Pyruvate <=> (S)-Lactate. (S)-Lactate + NAD+ <=> Pyruvate + NADH + H+ (R00703, EC 1.1.1.27). Catalysed by L-lactate dehydrogenase: SZO_09420.
* D-Alanine <=> D-Alanyl-D-alanine. ATP + 2 D-Alanine <=> ADP + Orthophosphate + D-Alanyl-D-alanine (R01150, EC 6.3.2.4). Catalysed by D-alanine-D-alanine ligase: SZO_13560.
* D-Alanine <=> O-D-Alanyl-poly(ribitol phosphate). ATP + D-Alanine + Poly(ribitol phosphate) <=> AMP + Diphosphate + O-D-Alanyl-poly(ribitol phosphate) (R02718, EC 6.1.1.13). Catalysed by D-alanine--poly(phosphoribitol) ligase subunit 1: SZO_06940; D-alanine--poly(phosphoribitol) ligase subunit 2: SZO_06960.
* L-Cysteine + [Enzyme]-cysteine <=> [Enzyme]-S-sulfanylcysteine. [Enzyme]-cysteine + L-Cysteine <=> [Enzyme]-S-sulfanylcysteine + L-Alanine (R07460, EC 2.8.1.7). Catalysed by cysteine desulfurase: SZO_09180, SZO_10930.
* Phosphoenolpyruvate <=> Pyruvate. Nucleoside triphosphate + Pyruvate <=> NDP + Phosphoenolpyruvate (R02320, EC 2.7.1.40). Catalysed by pyruvate kinase: SZO_10820.
* Oxaloacetate <=> Pyruvate. Oxaloacetate + 2 Sodium cation <=> Pyruvate + CO2 + 2 Sodium cation (R12212, EC 7.2.4.2). Catalysed by oxaloacetate decarboxylase (Na+ extruding) subunit alpha: SZO_09720; carboxybiotin decarboxylase: SZO_09780.
* 2-Oxoglutarate <=> Succinyl-CoA. 2-Oxoglutarate + CoA + NAD+ <=> Succinyl-CoA + CO2 + NADH + H+ (R08549, EC 1.2.1.105). Catalysed by dihydrolipoyl dehydrogenase: SZO_07420.
* 2-Phenylacetamide <=> Phenylacetic acid. 2-Phenylacetamide + H2O <=> Phenylacetic acid + Ammonia (R02540, EC 3.5.1.4). Catalysed by amidase: SZO_08160.
* GTP <=> Guanosine 3'-diphosphate 5'-triphosphate. ATP + GTP <=> AMP + Guanosine 3'-diphosphate 5'-triphosphate (R00429, EC 2.7.6.5). Catalysed by GTP diphosphokinase / guanosine-3',5'-bis(diphosphate) 3'-diphosphatase: SZO_01910; GTP pyrophosphokinase: SZO_09210.
* Guanosine 3',5'-bis(diphosphate) <=> GDP. Guanosine 3',5'-bis(diphosphate) + H2O <=> GDP + Diphosphate (R00336, EC 3.1.7.2). Catalysed by GTP diphosphokinase / guanosine-3',5'-bis(diphosphate) 3'-diphosphatase: SZO_01910.
* GDP <=> GTP. GTP + Pyruvate <=> GDP + Phosphoenolpyruvate (R00430, EC 2.7.1.40). Catalysed by pyruvate kinase: SZO_10820.
* Guanine <=> GMP. GMP + Diphosphate <=> Guanine + 5-Phospho-alpha-D-ribose 1-diphosphate (R01229, EC 2.4.2.22, 2.4.2.8). Catalysed by hypoxanthine phosphoribosyltransferase: SZO_00140; xanthine phosphoribosyltransferase: SZO_09300.
* Xanthine <=> Xanthosine 5'-phosphate. Xanthosine 5'-phosphate + Diphosphate <=> Xanthine + 5-Phospho-alpha-D-ribose 1-diphosphate (R02142, EC 2.4.2.22, 2.4.2.8). Catalysed by hypoxanthine phosphoribosyltransferase: SZO_00140; xanthine phosphoribosyltransferase: SZO_09300.
* Xanthosine 5'-phosphate <=> Xanthosine. Xanthosine 5'-phosphate + H2O <=> Xanthosine + Orthophosphate (R02719, EC 3.1.3.5). Catalysed by 5'-nucleotidase: SZO_08800.
* Xanthosine <=> Xanthine. Xanthosine + Orthophosphate <=> Xanthine + alpha-D-Ribose 1-phosphate (R02297, EC 2.4.2.1). Catalysed by purine-nucleoside phosphorylase: SZO_08090.
* dGTP <=> dGMP. dGTP + H2O <=> dGMP + Diphosphate (R01855, EC 3.6.1.-). Catalysed by XTP/dITP diphosphohydrolase: SZO_03260.
* Deoxyguanosine <=> dGMP. dGMP + H2O <=> Deoxyguanosine + Orthophosphate (R01968, EC 3.1.3.5). Catalysed by 5'-nucleotidase: SZO_08800.
* Deoxyguanosine <=> Guanine. Deoxyguanosine + Orthophosphate <=> Guanine + 2-Deoxy-D-ribose 1-phosphate (R01969, EC 2.4.2.1). Catalysed by purine-nucleoside phosphorylase: SZO_08090.
* GTP <=> dGTP. GTP + Formate <=> dGTP + CO2 + H2O (R11633, EC 1.1.98.6). Catalysed by ribonucleoside-triphosphate reductase (formate): SZO_18580.
* Dihydrofolate <=> Folate. Dihydrofolate + NAD+ <=> Folate + NADH + H+ (R02235, EC 1.5.1.3). Catalysed by dihydrofolate reductase: SZO_08900.
* Folate <=> Tetrahydrofolate. Tetrahydrofolate + 2 NAD+ <=> Folate + 2 NADH + 2 H+ (R00937, EC 1.5.1.3). Catalysed by dihydrofolate reductase: SZO_08900.
* Folinic acid <=> 5,10-Methenyltetrahydrofolate. ATP + Folinic acid + H+ <=> ADP + Orthophosphate + 5,10-Methenyltetrahydrofolate (R02301, EC 6.3.3.2). Catalysed by 5-formyltetrahydrofolate cyclo-ligase: SZO_17530.
* Tetrahydrofolate <=> 10-Formyltetrahydrofolate. L-Methionyl-tRNA + 10-Formyltetrahydrofolate <=> Tetrahydrofolate + N-Formylmethionyl-tRNA (R03940, EC 2.1.2.9). Catalysed by methionyl-tRNA formyltransferase: SZO_04060.
* Tetrahydrofolate <=> 5,10-Methenyltetrahydrofolate. 5'-Phosphoribosylglycinamide + 5,10-Methenyltetrahydrofolate + H2O <=> 5'-Phosphoribosyl-N-formylglycinamide + Tetrahydrofolate (R04326, EC 2.1.2.2). Catalysed by phosphoribosylglycinamide formyltransferase 1: SZO_00290.
* Folate <=> Tetrahydrofolate. Tetrahydrofolate + 2 NADP+ <=> Folate + 2 NADPH + 2 H+ (R00940, EC 1.5.1.3). Catalysed by dihydrofolate reductase: SZO_08900.
* Dihydrofolate <=> Folate. Dihydrofolate + NADP+ <=> Folate + NADPH + H+ (R02236, EC 1.5.1.3). Catalysed by dihydrofolate reductase: SZO_08900.
* Adenosine <=> Adenine. Adenosine + Orthophosphate <=> Adenine + alpha-D-Ribose 1-phosphate (R01561, EC 2.4.2.1). Catalysed by purine-nucleoside phosphorylase: SZO_08090.
* AMP <=> Adenine. AMP + Diphosphate <=> Adenine + 5-Phospho-alpha-D-ribose 1-diphosphate (R00190, EC 2.4.2.7). Catalysed by adenine phosphoribosyltransferase: SZO_07200.
* dATP <=> dADP. dATP + Pyruvate <=> dADP + Phosphoenolpyruvate (R01138, EC 2.7.1.40). Catalysed by pyruvate kinase: SZO_10820.
* dADP <=> dAMP. ATP + dAMP <=> ADP + dADP (R01547, EC 2.7.4.3). Catalysed by adenylate kinase: SZO_00710.
* dAMP <=> Deoxyadenosine. dAMP + H2O <=> Deoxyadenosine + Orthophosphate (R02088, EC 3.1.3.5). Catalysed by 5'-nucleotidase: SZO_08800.
* Deoxyadenosine <=> Deoxyinosine. Deoxyadenosine + H2O <=> Deoxyinosine + Ammonia (R02556, EC 3.5.4.4). Catalysed by adenosine deaminase: SZO_12050.
* Deoxyadenosine <=> Adenine. Deoxyadenosine + Orthophosphate <=> Adenine + 2-Deoxy-D-ribose 1-phosphate (R02557, EC 2.4.2.1). Catalysed by purine-nucleoside phosphorylase: SZO_08090.
* ATP <=> dATP. ATP + Formate <=> dATP + CO2 + H2O (R11634, EC 1.1.98.6). Catalysed by ribonucleoside-triphosphate reductase (formate): SZO_18580.
* L-Methionine <=> L-Methionine S-oxide. L-Methionine + Thioredoxin disulfide + H2O <=> L-Methionine S-oxide + Thioredoxin (R02025, EC 1.8.4.14). Catalysed by L-methionine (R)-S-oxide reductase: SZO_13230.
* 1-(5'-Phosphoribosyl)-5-amino-4-imidazolecarboxamide <=> 5-Amino-4-imidazolecarboxyamide. 1-(5'-Phosphoribosyl)-5-amino-4-imidazolecarboxamide + Diphosphate <=> 5-Amino-4-imidazolecarboxyamide + 5-Phospho-alpha-D-ribose 1-diphosphate (R04378, EC 2.4.2.7). Catalysed by adenine phosphoribosyltransferase: SZO_07200.
* Hypoxanthine <=> Deoxyinosine. Deoxyinosine + Orthophosphate <=> Hypoxanthine + 2-Deoxy-D-ribose 1-phosphate (R02748, EC 2.4.2.1). Catalysed by purine-nucleoside phosphorylase: SZO_08090.
* IMP <=> Hypoxanthine. IMP + Diphosphate <=> Hypoxanthine + 5-Phospho-alpha-D-ribose 1-diphosphate (R01132, EC 2.4.2.8). Catalysed by hypoxanthine phosphoribosyltransferase: SZO_00140.
* IMP <=> GMP. IMP + Ammonia + NADP+ <=> GMP + NADPH + H+ (R01134, EC 1.7.1.7). Catalysed by GMP reductase: SZO_09290.
* Dimethylallyl diphosphate <=> tRNA containing 6-isopentenyladenosine. Dimethylallyl diphosphate + tRNA adenine <=> Diphosphate + tRNA containing 6-isopentenyladenosine (R01122, EC 2.5.1.75). Catalysed by tRNA dimethylallyltransferase: SZO_07130.
* 3-Methyl-2-oxobutanoic acid <=> L-Valine. L-Valine + Pyruvate <=> 3-Methyl-2-oxobutanoic acid + L-Alanine (R01215, EC 2.6.1.66). Catalysed by alanine-synthesizing transaminase: SZO_15930.
* 2-Oxobutanoate <=> Propanoyl-CoA. 2-Oxobutanoate + CoA <=> Propanoyl-CoA + Formate (R06987, EC 2.3.1.54). Catalysed by formate C-acetyltransferase: SZO_16510.
* D-Fructose <=> D-Fructose 6-phosphate. ATP + D-Fructose <=> ADP + D-Fructose 6-phosphate (R00760, EC 2.7.1.4). Catalysed by fructokinase: SZO_16130.
* D-Fructose 1-phosphate <=> Glycerone phosphate. D-Fructose 1-phosphate <=> Glycerone phosphate + D-Glyceraldehyde (R02568, EC 4.1.2.13). Catalysed by fructose-bisphosphate aldolase, class II: SZO_02550.
* D-Fructose 1-phosphate <=> D-Fructose 1,6-bisphosphate. ATP + D-Fructose 1-phosphate <=> ADP + D-Fructose 1,6-bisphosphate (R13203, EC 2.7.1.56). Catalysed by 1-phosphofructokinase: SZO_08650.
* D-Mannose <=> D-Mannose 6-phosphate. Protein N(pi)-phospho-L-histidine + D-Mannose <=> Protein histidine + D-Mannose 6-phosphate (R02630, EC 2.7.1.191). Catalysed by mannose PTS system EIIA component: SZO_07860, SZO_12090; mannose PTS system EIIAB component: SZO_15580; mannose PTS system EIIC component: SZO_07880, SZO_12110, SZO_15590; mannose PTS system EIID component: SZO_07890, SZO_12100, SZO_15600.
* D-Fructose <=> D-Fructose 1-phosphate. Protein N(pi)-phospho-L-histidine + D-Fructose <=> Protein histidine + D-Fructose 1-phosphate (R03232, EC 2.7.1.202). Catalysed by fructose PTS system EIIBC or EIIC component: SZO_08660.
* alpha-D-Glucose <=> beta-D-Glucose (R01602, EC 5.1.3.3). Catalysed by aldose 1-epimerase: SZO_02340.
* beta-D-Glucose <=> beta-D-Glucose 6-phosphate. ATP + beta-D-Glucose <=> ADP + beta-D-Glucose 6-phosphate (R01600, EC 2.7.1.2). Catalysed by glucokinase: SZO_14040.
* alpha-D-Glucose 6-phosphate <=> alpha-D-Glucose. Protein N(pi)-phospho-L-histidine + D-Glucose <=> Protein histidine + alpha-D-Glucose 6-phosphate (R02738, EC 2.7.1.199). Catalysed by sugar PTS system EIIA component: SZO_17140; glucose PTS system EIICB or EIICBA component: SZO_17150.
* CMP <=> Cytidine. CMP + H2O <=> Cytidine + Orthophosphate (R00511, EC 3.1.3.5). Catalysed by 5'-nucleotidase: SZO_08800.
* Cytidine <=> Uridine. Cytidine + H2O <=> Uridine + Ammonia (R01878, EC 3.5.4.5). Catalysed by cytidine deaminase: SZO_10250.
* Cytidine <=> Cytosine. Cytidine + Orthophosphate <=> Cytosine + alpha-D-Ribose 1-phosphate (R02296, EC 2.4.2.2). Catalysed by pyrimidine-nucleoside phosphorylase: SZO_10270.
* CMP <=> Cytidine. ATP + Cytidine <=> ADP + CMP (R00513, EC 2.7.1.48). Catalysed by uridine kinase: SZO_07110, SZO_13260.
* CMP <=> Cytidine. UTP + Cytidine <=> UDP + CMP (R00516). Catalysed by uridine kinase: SZO_07110, SZO_13260.
* CMP <=> Cytidine. GTP + Cytidine <=> GDP + CMP (R00517, EC 2.7.1.48). Catalysed by uridine kinase: SZO_07110, SZO_13260.
* CMP <=> Cytidine. dATP + Cytidine <=> dADP + CMP (R01548). Catalysed by uridine kinase: SZO_07110, SZO_13260.
* CMP <=> Cytidine. dGTP + Cytidine <=> dGDP + CMP (R02091). Catalysed by uridine kinase: SZO_07110, SZO_13260.
* CMP <=> Cytidine. dCTP + Cytidine <=> dCDP + CMP (R02371). Catalysed by uridine kinase: SZO_07110, SZO_13260.
* CMP <=> Cytidine. dUTP + Cytidine <=> dUDP + CMP (R02372). Catalysed by uridine kinase: SZO_07110, SZO_13260.
* CDP <=> CMP. ATP + CMP <=> ADP + CDP (R00512, EC 2.7.4.25). Catalysed by CMP/dCMP kinase: SZO_11060.
* dUDP <=> dUMP. ATP + dUMP <=> ADP + dUDP (R02098, EC 2.7.4.9). Catalysed by dTMP kinase: SZO_03610.
* dUMP <=> dCMP. dCMP + H2O <=> dUMP + Ammonia (R01663, EC 3.5.4.12). Catalysed by dCMP deaminase: SZO_16250.
* dUTP <=> UTP. UTP + Formate <=> dUTP + CO2 + H2O (R11635, EC 1.1.98.6). Catalysed by ribonucleoside-triphosphate reductase (formate): SZO_18580.
* CTP <=> dCTP. CTP + Formate <=> dCTP + CO2 + H2O (R11636, EC 1.1.98.6). Catalysed by ribonucleoside-triphosphate reductase (formate): SZO_18580.
* Glutaconyl-1-CoA <=> Crotonoyl-CoA. Glutaconyl-1-CoA <=> Crotonoyl-CoA + CO2 (R03028, EC 1.3.8.6, 7.2.4.5). Catalysed by carboxybiotin decarboxylase: SZO_09780.
* L-Serine <=> Dehydroalanine. L-Serine <=> Dehydroalanine + H2O (R00590, EC 4.3.1.17). Catalysed by L-serine dehydratase: SZO_19150, SZO_19160.
* L-Serine <=> 5,10-Methylenetetrahydromethanopterin. L-Serine + 5,6,7,8-Tetrahydromethanopterin <=> 5,10-Methylenetetrahydromethanopterin + Glycine + H2O (R09099, EC 2.1.2.1). Catalysed by glycine hydroxymethyltransferase: SZO_09380.
* Chitobiose <=> N-Acetyl-D-glucosamine. Chitobiose + H2O <=> 2 N-Acetyl-D-glucosamine (R00022, EC 3.2.1.52). Catalysed by beta-N-acetylhexosaminidase: SZO_13080.
* Hydroxyproline <=> L-1-Pyrroline-3-hydroxy-5-carboxylate. Hydroxyproline + NAD+ <=> L-1-Pyrroline-3-hydroxy-5-carboxylate + NADH + H+ (R03291, EC 1.5.1.2). Catalysed by pyrroline-5-carboxylate reductase: SZO_18490.
* Hydroxyproline <=> L-1-Pyrroline-3-hydroxy-5-carboxylate. Hydroxyproline + NADP+ <=> L-1-Pyrroline-3-hydroxy-5-carboxylate + NADPH + H+ (R03293, EC 1.5.1.2). Catalysed by pyrroline-5-carboxylate reductase: SZO_18490.
* alpha-D-Ribose 1-phosphate <=> D-Ribose 5-phosphate (R01057, EC 5.4.2.2, 5.4.2.7). Catalysed by phosphoglucomutase: SZO_10200, SZO_13820; phosphopentomutase: SZO_08080.
* UMP <=> Uridine. UMP + H2O <=> Uridine + Orthophosphate (R00963, EC 3.1.3.5). Catalysed by 5'-nucleotidase: SZO_08800.
* UMP <=> Uracil. UMP + Diphosphate <=> Uracil + 5-Phospho-alpha-D-ribose 1-diphosphate (R00966, EC 2.4.2.9). Catalysed by uracil phosphoribosyltransferase: SZO_03570; pyrimidine operon attenuation protein / uracil phosphoribosyltransferase: SZO_08440.
* UMP <=> Uridine. UTP + Uridine <=> UDP + UMP (R00967). Catalysed by uridine kinase: SZO_07110, SZO_13260.
* UMP <=> Uridine. GTP + Uridine <=> GDP + UMP (R00968, EC 2.7.1.48). Catalysed by uridine kinase: SZO_07110, SZO_13260.
* UMP <=> Uridine. ITP + Uridine <=> IDP + UMP (R00970). Catalysed by uridine kinase: SZO_07110, SZO_13260.
* UMP <=> Uridine. dGTP + Uridine <=> dGDP + UMP (R01880). Catalysed by uridine kinase: SZO_07110, SZO_13260.
* UMP <=> Uridine. dTTP + Uridine <=> dTDP + UMP (R02097). Catalysed by uridine kinase: SZO_07110, SZO_13260.
* UMP <=> Uridine. dCTP + Uridine <=> dCDP + UMP (R02327). Catalysed by uridine kinase: SZO_07110, SZO_13260.
* UMP <=> Uridine. dUTP + Uridine <=> dUDP + UMP (R02332). Catalysed by uridine kinase: SZO_07110, SZO_13260.
* Thiamin diphosphate <=> Thiamin monophosphate. Thiamin diphosphate + H2O <=> Thiamin monophosphate + Orthophosphate (R00615, EC 3.6.1.-). Catalysed by ribosome biogenesis GTPase / thiamine phosphate phosphatase: SZO_16990.
* Thiamin diphosphate <=> Thiamin triphosphate. Thiamin diphosphate + ADP <=> Thiamin triphosphate + AMP (R11319, EC 2.7.4.3). Catalysed by adenylate kinase: SZO_00710.
* Inositol 1-phosphate <=> myo-Inositol. Inositol 1-phosphate + H2O <=> myo-Inositol + Orthophosphate (R01185, EC 3.1.3.25). Catalysed by myo-inositol-1(or 4)-monophosphatase: SZO_10550.
* UDP-N-acetylmuramoyl-L-alanyl-gamma-D-glutamyl-meso-2,6-diaminopimelate <=> UDP-N-acetylmuramoyl-L-alanyl-D-glutamyl-6-carboxy-L-lysyl-D-alanyl-D-alanine. ATP + UDP-N-acetylmuramoyl-L-alanyl-gamma-D-glutamyl-meso-2,6-diaminopimelate + D-Alanyl-D-alanine <=> ADP + Orthophosphate + UDP-N-acetylmuramoyl-L-alanyl-D-glutamyl-6-carboxy-L-lysyl-D-alanyl-D-alanine (R04617, EC 6.3.2.10). Catalysed by UDP-N-acetylmuramoyl-tripeptide--D-alanyl-D-alanine ligase: SZO_13540.
* UDP-N-acetylmuramoyl-L-alanyl-D-glutamyl-6-carboxy-L-lysyl-D-alanyl-D-alanine <=> Undecaprenyl-diphospho-N-acetylmuramoyl-L-alanyl-D-glutamyl-meso-2,6-diaminopimeloyl-D-alanyl-D-alanine. UDP-N-acetylmuramoyl-L-alanyl-D-glutamyl-6-carboxy-L-lysyl-D-alanyl-D-alanine + di-trans,poly-cis-Undecaprenyl phosphate <=> UMP + Undecaprenyl-diphospho-N-acetylmuramoyl-L-alanyl-D-glutamyl-meso-2,6-diaminopimeloyl-D-alanyl-D-alanine (R05630, EC 2.7.8.13). Catalysed by phospho-N-acetylmuramoyl-pentapeptide-transferase: SZO_03830.
* Undecaprenyl-diphospho-N-acetylmuramoyl-L-alanyl-D-glutamyl-meso-2,6-diaminopimeloyl-D-alanyl-D-alanine <=> Undecaprenyl-diphospho-N-acetylmuramoyl-(N-acetylglucosamine)-L-alanyl-D-glutamyl-meso-2,6-diaminopimeloyl-D-alanyl-D-alanine. Undecaprenyl-diphospho-N-acetylmuramoyl-L-alanyl-D-glutamyl-meso-2,6-diaminopimeloyl-D-alanyl-D-alanine + UDP-N-acetyl-alpha-D-glucosamine <=> Undecaprenyl-diphospho-N-acetylmuramoyl-(N-acetylglucosamine)-L-alanyl-D-glutamyl-meso-2,6-diaminopimeloyl-D-alanyl-D-alanine + UDP (R05032, EC 2.4.1.227). Catalysed by UDP-N-acetylglucosamine--N-acetylmuramyl-(pentapeptide) pyrophosphoryl-undecaprenol N-acetylglucosamine transferase: SZO_13990.
* Sucrose <=> D-Glucose + D-Fructose. Sucrose + H2O <=> D-Fructose + D-Glucose (R00801, EC 3.2.1.26). Catalysed by beta-fructofuranosidase: SZO_16160.
* (Indol-3-yl)acetamide <=> Indole-3-acetate. (Indol-3-yl)acetamide + H2O <=> Indole-3-acetate + Ammonia (R03096, EC 3.5.1.4). Catalysed by amidase: SZO_08160.
* Nicotinate D-ribonucleotide <=> Nicotinate. Nicotinate D-ribonucleotide + Diphosphate + ADP + Orthophosphate <=> Nicotinate + 5-Phospho-alpha-D-ribose 1-diphosphate + ATP + H2O + H+ (R01724, EC 6.3.4.21). Catalysed by nicotinate phosphoribosyltransferase: SZO_03920.
* Nicotinate D-ribonucleotide <=> Nicotinate D-ribonucleoside. Nicotinate D-ribonucleotide + H2O <=> Nicotinate D-ribonucleoside + Orthophosphate (R03346, EC 3.1.3.5). Catalysed by 5'-nucleotidase: SZO_08800.
* Nicotinate D-ribonucleoside <=> Nicotinate. Nicotinate D-ribonucleoside + Orthophosphate <=> Nicotinate + alpha-D-Ribose 1-phosphate + H+ (R02295, EC 2.4.2.1). Catalysed by purine-nucleoside phosphorylase: SZO_08090.
* NAD+ <=> NADP+. ATP + NAD+ <=> ADP + NADP+ (R00104, EC 2.7.1.23). Catalysed by NAD+ kinase: SZO_09220.
* dGDP <=> dGTP. dGTP + Pyruvate <=> dGDP + Phosphoenolpyruvate (R01858, EC 2.7.1.40). Catalysed by pyruvate kinase: SZO_10820.
* dGDP <=> dGMP. ATP + dGMP <=> ADP + dGDP (R02090, EC 2.7.4.8). Catalysed by guanylate kinase: SZO_04030.
* dCDP <=> dCMP. ATP + dCMP <=> ADP + dCDP (R01665, EC 2.7.4.25). Catalysed by CMP/dCMP kinase: SZO_11060.
* L-Alanine <=> D-Alanine (R00401, EC 5.1.1.1). Catalysed by alanine racemase: SZO_16090.
* L-Citrulline <=> L-Arginine. L-Arginine + H2O <=> L-Citrulline + Ammonia (R00552, EC 3.5.3.6). Catalysed by arginine deiminase: SZO_14240.
* 4-Guanidinobutanamide <=> 4-Guanidinobutanoate. 4-Guanidinobutanamide + H2O <=> 4-Guanidinobutanoate + Ammonia (R03180, EC 3.5.1.4). Catalysed by amidase: SZO_08160.
* Pyridoxamine phosphate <=> Pyridoxamine. ATP + Pyridoxamine <=> ADP + Pyridoxamine phosphate (R02493, EC 2.7.1.35). Catalysed by pyridoxine kinase: SZO_02460, SZO_10100.
* O-Phospho-L-serine <=> L-Cysteine. O-Phospho-L-serine + Hydrogen sulfide <=> L-Cysteine + Orthophosphate (R07274, EC 2.5.1.47). Catalysed by cysteine synthase: SZO_04150.
* Thymine <=> Thymidine. Thymidine + Orthophosphate <=> Thymine + 2-Deoxy-D-ribose 1-phosphate (R01570, EC 2.4.2.2). Catalysed by pyrimidine-nucleoside phosphorylase: SZO_10270.
* Thymidine <=> dTMP. ATP + Thymidine <=> ADP + dTMP (R01567, EC 2.7.1.21). Catalysed by thymidine kinase: SZO_09330.
* Thymidine <=> dTMP. dTMP + H2O <=> Thymidine + Orthophosphate (R01569, EC 3.1.3.5). Catalysed by 5'-nucleotidase: SZO_08800.
* Biotin <=> Biotinyl-5'-AMP. ATP + Biotin <=> Diphosphate + Biotinyl-5'-AMP (R01074, EC 6.3.4.15). Catalysed by BirA family transcriptional regulator, biotin operon repressor / biotin---[acetyl-CoA-carboxylase] ligase: SZO_13210.
* Biotinyl-5'-AMP <=> Holo-[carboxylase]. Biotinyl-5'-AMP + Apo-[carboxylase] <=> AMP + Holo-[carboxylase] (R05145, EC 6.3.4.15). Catalysed by BirA family transcriptional regulator, biotin operon repressor / biotin---[acetyl-CoA-carboxylase] ligase: SZO_13210.
* HCO3- <=> CO2. HCO3- + H+ <=> CO2 + H2O (R10092, EC 4.2.1.1). Catalysed by carbonic anhydrase: SZO_17420.
* Starch <=> Dextrin. Starch <=> Dextrin + Maltose (R02112, EC 3.2.1.1, 3.2.1.133). Catalysed by alpha-amylase: SZO_02500, SZO_05490; cyclomaltodextrinase / maltogenic alpha-amylase / neopullulanase: SZO_07000.
* Starch <=> Cyclomaltodextrin (R11260, EC 2.4.1.19). Catalysed by cyclomaltodextrin glucanotransferase: amyA (SZO_07010).
* Cyclomaltodextrin <=> Maltodextrin. Cyclomaltodextrin + H2O <=> Maltodextrin (R03122, EC 3.2.1.54). Catalysed by cyclomaltodextrinase / maltogenic alpha-amylase / neopullulanase: SZO_07000.
* Maltodextrin <=> Maltose. Maltodextrin + H2O <=> Maltose (R11262, EC 3.2.1.1, 3.2.1.133). Catalysed by alpha-amylase: SZO_02500, SZO_05490; cyclomaltodextrinase / maltogenic alpha-amylase / neopullulanase: SZO_07000.
* Maltose <=> D-Glucose. Amylose + n D-Glucose <=> n Maltose (R05196, EC 2.4.1.25). Catalysed by 4-alpha-glucanotransferase: SZO_07090.
* Tetrahydrobiopterin <=> 7,8-Dihydrobiopterin. Tetrahydrobiopterin + NADP+ <=> 7,8-Dihydrobiopterin + NADPH + H+ (R11765, EC 1.5.1.3). Catalysed by dihydrofolate reductase: SZO_08900.
* N-Acetylneuraminate <=> N-Acetyl-D-mannosamine. N-Acetylneuraminate <=> N-Acetyl-D-mannosamine + Pyruvate (R01811, EC 4.1.3.3). Catalysed by N-acetylneuraminate lyase: SZO_17060.
* Galactosylceramide <=> GM4. Galactosylceramide + N-Acetylneuraminate <=> GM4 + H2O (R04018, EC 3.2.1.18). Catalysed by sialidase-1: SZO_05310.
* (GalNAc)2 (GlcA)1 (S)2 <=> DWA-2. G12336 + H2O <=> DWA-2 + N-Acetylgalactosamine 4-sulfate (R07825, EC 3.2.1.35). Catalysed by hyaluronoglucosaminidase: SZO_04490.
* Propanoate <=> Propanoyl phosphate. ATP + Propanoate <=> ADP + Propanoyl phosphate (R01353, EC 2.7.2.1). Catalysed by acetate kinase: SZO_01070.
